# Cardiolipin Biosynthesis CL(i-14:0/i-19:0/i-20:0/i-20:0) (SMP0474952)

Organism: Homo sapiens
Category: Metabolite Pathway / Metabolic

## Summary
Cardiolipin (CL) is an important component of the inner mitochondrial membrane where it constitutes about 20% of the total lipid composition. It is essential for the optimal function of numerous enzymes that are involved in mitochondrial energy metabolism (Wikipedia). Cardiolipin biosynthesis occurs mainly in the mitochondria, but there also exists an alternative synthesis route for CDP-diacylglycerol that takes place in the endoplasmic reticulum. This second route may supplement this pathway. All membrane-localized enzymes are coloured dark green in the image. First, dihydroxyacetone phosphate (or glycerone phosphate) from glycolysis is used by the cytosolic enzyme glycerol-3-phosphate dehydrogenase [NAD(+)] to synthesize sn-glycerol 3-phosphate. Second, the mitochondrial outer membrane enzyme glycerol-3-phosphate acyltransferase esterifies an acyl-group to the sn-1 position of sn-glycerol 3-phosphate to form 1-acyl-sn-glycerol 3-phosphate (lysophosphatidic acid or LPA). Third, the enzyme 1-acyl-sn-glycerol-3-phosphate acyltransferase converts LPA into phosphatidic acid (PA or 1,2-diacyl-sn-glycerol 3-phosphate) by esterifying an acyl-group to the sn-2 position of the glycerol backbone. PA is then transferred to the inner mitochondrial membrane to continue cardiolipin synthesis. Fourth, magnesium-dependent phosphatidate cytidylyltransferase catalyzes the conversion of PA into CDP-diacylglycerol. Fifth, CDP-diacylglycerol--glycerol-3-phosphate 3-phosphatidyltransferase synthesizes phosphatidylglycerophosphate (PGP). Sixth, phosphatidylglycerophosphatase and protein-tyrosine phosphatase dephosphorylates PGP to form phosphatidylglycerol (PG). Last, cardiolipin synthase catalyzes the synthesis of cardiolipin by transferring a phosphatidyl group from a second CDP-diacylglycerol to PG. It requires a divalent metal cation cofactor.

## References
PMID 16678169, PMID 21173190, PMID 22409430, PMID 16460752, PMID 24549054, PMID 7772607, PMID 14702039, PMID 17974005